Glycerolipid metabolism in Corynebacterium durum F0235
Subsystem of 1035195.3 (emmamglass/ProbioticsAndWomensHealth), a genome-scale metabolic model of Corynebacterium durum F0235. It holds 8 reactions and 16 genes.
The model file names no subsystems; reactions are grouped by the subsystem or pathway that their identifiers have in BiGG, VMH, KEGG or MetaCyc, so a group may be only a fragment of its pathway.
Identifiers like caz:CARG_03910 are KEGG genes, often of other species, which seem to stand in for this genome's matching genes.

- Triglyceride + H2O <=> 1,2-Diacyl-sn-glycerol + Fatty acid + H+ in the cytosol. Triacylglycerol acylhydrolase (EC 3.1.1.3), encoded by caz:CARG_03910 or cuc:CULC809_01812 or caz:CARG_06175 or cgm:cgp_1676.
- CoA + Triglyceride <=> Acyl-CoA + 1,2-Diacyl-sn-glycerol in the cytosol. Acyl-Coa:1,2-Diacyl-Sn-Glycerol O-Acyltransferase (EC 2.3.1.20), encoded by caqu:CAQU_11905 or cee:CENDO_09560 or cted:CTEST_01425 or rav:AAT18_18285 or cos:Cp4202_1734 or gta:BCM27_01545.
- 1,2-Diacyl-sn-glycerol + H2O <=> Carboxylic acid + Glyceride + H+ in the cytosol. Diacylglycerol Acylhydrolase (EC 3.1.1.3, 3.1.1.79), encoded by caz:CARG_03910 or cuc:CULC809_01812 or caz:CARG_06175 or cgm:cgp_1676.
- H2O + Glyceride <=> Carboxylic acid + H+ + Glycerol in the cytosol. Monoacylglycerol Acylhydrolase (EC 3.1.1.23, 3.1.1.79), encoded by bcew:DM40_1719.
- ATP + Glycerol <=> ADP + H+ + Glycerol-3-phosphate in the cytosol. ATP:glycerol 3-phosphotransferase (EC 2.7.1.30), encoded by cei:CEPID_02860.
- Glycerol-3-phosphate + H2O => Glycerol + Phosphate in the cytosol. Sn-Glycerol-3-Phosphate Phosphohydrolase (EC 3.1.3.21), encoded by cgs:C624_07845 or gpo:GPOL_c25970.
- ATP + 1,2-Diacyl-sn-glycerol <=> ADP + H+ + 1,2-diacyl-sn-glycerol 3-phosphate in the cytosol. ATP:1,2-diacylglycerol 3-phosphotransferase (EC 2.7.1.107), encoded by bcn:Bcen_1660.
- 2,3-Di-O-acyl-1-O-(6-O-alpha-D-galactosyl-beta-D-galactosyl)-D- glycerol + H2O <=> MGDG + alpha-D-Galactose in the cytosol. Digalactosyl-diacylglycerol galactohydrolase (EC 3.2.1.22), encoded by mfun:GXM21_03335.

Genes: caz:CARG_03910, cuc:CULC809_01812, caz:CARG_06175, cgm:cgp_1676, caqu:CAQU_11905, cee:CENDO_09560, cted:CTEST_01425, rav:AAT18_18285, cos:Cp4202_1734, gta:BCM27_01545, cgs:C624_07845, gpo:GPOL_c25970, cei:CEPID_02860, mfun:GXM21_03335, bcew:DM40_1719, bcn:Bcen_1660